Reactions with no subsystem in Limosilactobacillus gastricus DSM 16045 (part 1 of 2)
Subsystem of Lactobacillus gastricus DSM 16045 (Tjmoutinho/Lactobacillus), a genome-scale metabolic model of Limosilactobacillus gastricus DSM 16045. It holds 277 reactions and 207 genes.

- H2O + N-Acyl-L-aspartate <=> L-Aspartate + Carboxylic acid in the cytosol. N-Acyl-L-aspartate amidohydrolase (EC 3.5.1.15), encoded by 1423749_._3_._peg_._1710.
- H2O + gly-asp-L <=> Glycine + L-Aspartate in the cytosol. aminopeptidase (EC 3.4.13.18), encoded by 1423749_._3_._peg_._1336 or 1423749_._3_._peg_._639.
- H2O + Gly-Phe <=> Glycine + L-Phenylalanine in the cytosol. Gly-Phe aminopeptidase (EC 3.4.11.2), encoded by 1423749_._3_._peg_._1336 or 1423749_._3_._peg_._639.
- H2O + L-alanylglycine <=> Glycine + L-Alanine in the cytosol. aminopeptidase (EC 3.4.13.18), encoded by 1423749_._3_._peg_._1336 or 1423749_._3_._peg_._639.
- H2O + Gly-Tyr <=> Glycine + L-Tyrosine in the cytosol. Gly-Try aminopeptidase (EC 3.4.11.2), encoded by 1423749_._3_._peg_._1336 or 1423749_._3_._peg_._639.
- H2O + Gly-Gln <=> Glycine + L-Glutamine in the cytosol. aminopeptidase (EC 3.4.13.18), encoded by 1423749_._3_._peg_._1336 or 1423749_._3_._peg_._639.
- H2O + Gly-Cys <=> Glycine + L-Cysteine in the cytosol. Gly-Cys aminopeptidase (EC 3.4.11.2), encoded by 1423749_._3_._peg_._1336 or 1423749_._3_._peg_._639.
- H2O + gly-glu-L <=> L-Glutamate + Glycine in the cytosol. methionyl aminopeptidase, encoded by 1423749_._3_._peg_._1336 or 1423749_._3_._peg_._639.
- ATP + L-Glutamate + 10-Formyltetrahydrofolate => ADP + Phosphate + H+ + 10-Formyl-THF-L-glutamate in the cytosol. 10-Formyltetrahydrofolate:L-glutamate ligase (ADP-forming) (EC 6.3.2.12, 6.3.2.17), encoded by 1423749_._3_._peg_._787 and 1423749_._3_._peg_._787.
- H2O + ala-L-glu-L <=> L-Glutamate + L-Alanine in the cytosol. methionyl aminopeptidase, encoded by 1423749_._3_._peg_._1336 or 1423749_._3_._peg_._639.
- 2-Oxoglutarate + 4-Hydroxy-L-glutamate <=> L-Glutamate + 4-Hydroxy-2-oxoglutarate in the cytosol. 4-Hydroxy-L-glutamate:2-oxoglutarate aminotransferase (EC 2.6.1.23), encoded by 1423749_._3_._peg_._460.
- ATP + L-Glutamate + H+ <=> ADP + L-Glutamyl 1-phosphate in the cytosol. ATP:L-glutamate 1-phosphotransferase (EC 2.7.2.13), encoded by 1423749_._3_._peg_._122.
- 41.2914 ATP + 0.00793966 NAD + 0.00793966 NADP + 0.00793966 CoA + 0.00793966 FAD + 0.00793966 Pyridoxal phosphate + 0.00793966 S-Adenosyl-L-methionine + 0.261005 L-Glutamate + 0.00793966 Heme + 0.00793966 Mn2+ + 0.409331 Glycine + 0.00793966 Zn2+ + 0.267561 L-Alanine + 0.0424026 GTP + 0.323695 L-Lysine + 0.148326 L-Aspartate + 0.00793966 GSH + 0.00793966 Sulfate + 0.193398 L-Arginine + 0.0261242 CTP + 0.261005 L-Glutamine + 0.216753 L-Serine + 0.00793966 TPP + 0.00793966 Cu2+ + 0.113498 L-Methionine + 0.0282247 UTP + 0.00793966 Ca2+ + 0.0544956 L-Tryptophan + 0.176189 L-Phenylalanine + 41.257 H+ + 0.11104 L-Tyrosine + 0.056954 L-Cysteine + 0.00793966 Tetrahydrofolate + 0.00793966 Cl- + 0.34746 L-Leucine + 0.0156847 dATP + 0.00793966 Putrescine + 0.0819482 L-Histidine + 0.161028 L-Proline + 0.148326 L-Asparagine + 0.00793966 Co2+ + 0.307716 L-Valine + 0.186842 L-Threonine + 0.00793966 Calomide + 0.00793966 10-Formyltetrahydrofolate + 0.00793966 K+ + 0.00793966 Riboflavin + 0.011191 dGTP + 0.00793966 Mg + 0.00793966 Spermidine + 0.270429 L-Isoleucine + 0.00793966 5-Methyltetrahydrofolate + 0.011191 dCTP + 0.0156847 TTP + 0.00793966 Siroheme + 0.00180606 Bactoprenyl diphosphate + 0.00793966 Fe2+ + 0.00793966 fe3 + 0.00180606 tcam + 0.00793966 ACP + 0.00793966 2-Demethylmenaquinone 8 + 0.00793966 Menaquinone 8 + 0.00858713 phosphatidylethanolamine dioctadecanoyl + 0.00858713 Phosphatidylglycerol dioctadecanoyl + 0.00793966 Ubiquinone-8 + 0.00180606 Peptidoglycan polymer (n subunits) + 0.00180606 glycerol teichoic acid (n=45), linked, unsubstituted + 0.00180606 glycerol teichoic acid (n=45), linked, D-ala substituted + 0.00180606 glycerol teichoic acid (n=45), linked, glucose substituted + 0.00858713 Diisoheptadecanoylphosphatidylethanolamine + 0.00858713 Dianteisoheptadecanoylphosphatidylethanolamine + 0.00858713 Diisoheptadecanoylphosphatidylglycerol + 0.00858713 Dianteisoheptadecanoylphosphatidylglycerol + 0.00180606 Stearoyllipoteichoic acid (n=24), linked, unsubstituted + 0.00180606 Isoheptadecanoyllipoteichoic acid (n=24), linked, unsubstituted + 0.00180606 Anteisoheptadecanoyllipoteichoic acid (n=24), linked, unsubstituted + 0.00180606 Stearoyllipoteichoic acid (n=24), linked, glucose substituted + 0.00180606 Isoheptadecanoyllipoteichoic acid (n=24), linked, glucose substituted + 0.00180606 Anteisoheptadecanoyllipoteichoic acid (n=24), linked, glucose substituted + 0.00180606 Stearoyllipoteichoic acid (n=24), linked, N-acetyl-D-glucosamine + 0.00180606 Isoheptadecanoyllipoteichoic acid (n=24), linked, N-acetyl-D-glucosamine + 0.00180606 Anteisoheptadecanoyllipoteichoic acid (n=24), linked, N-acetyl-D-glucosamine + 0.00180606 Stearoyllipoteichoic acid (n=24), linked, D-alanine substituted + 0.00180606 Isoheptadecanoyllipoteichoic acid (n=24), linked, D-alanine substituted + 0.00180606 Anteisoheptadecanoyllipoteichoic acid (n=24), linked, D-alanine substituted + 0.00858713 Stearoylcardiolipin (B. subtilis) + 0.00858713 Isoheptadecanoylcardiolipin (B. subtilis) + 0.00858713 Anteisoheptadecanoylcardiolipin (B. subtilis) + Protein biosynthesis + DNA replication + RNA transcription => 45.354 H2O + 41.257 ADP + 41.2491 Phosphate + 0.184898 PPi + 0.00793966 Dimethylbenzimidazole + 0.00793966 Cobinamide + Biomass + 0.00793966 apo-ACP + 0.00722423 Peptidoglycan polymer (n-1 subunits) in the cytosol. GramPositiveBiomass auto biomass, no gene assigned.
- Undecaprenyl-diphospho-N-acetylmuramoyl--N-acetylglucosamine-L-ala-D-glu-meso-2-6-diaminopimeloyl-D-ala-D-ala + Peptidoglycan polymer (n-1 subunits) <=> Bactoprenyl diphosphate + Peptidoglycan polymer (n subunits) in the cytosol. Peptidoglycan subunit synthesis, encoded by 1423749_._3_._peg_._127 or 1423749_._3_._peg_._1851.
- Prenol-45n teichoic acid-alanine substituted + Peptidoglycan polymer (n-1 subunits) => H+ + Undecaprenylphosphate + glycerol teichoic acid (n=45), linked, D-ala substituted in the cytosol. Teichoic acid (D-alanine substituted) export (EC 3.6.3.40), no gene assigned.
- Prenol-45n teichoic acid-glucose substituted + Peptidoglycan polymer (n-1 subunits) => H+ + Undecaprenylphosphate + glycerol teichoic acid (n=45), linked, glucose substituted in the cytosol. Teichoic acid (glucose substituted) export (EC 3.6.3.40), no gene assigned.
- Prenol-45n teichoic acid + Peptidoglycan polymer (n-1 subunits) => H+ + Undecaprenylphosphate + glycerol teichoic acid (n=45), linked, unsubstituted in the cytosol. Teichoic acid (unsubstituted) export (EC 3.6.3.40), no gene assigned.
- H2O + ala-L-Thr-L <=> L-Alanine + L-Threonine in the cytosol. methionyl aminopeptidase, encoded by 1423749_._3_._peg_._1336 or 1423749_._3_._peg_._639.
- H2O + Ala-Gln <=> L-Alanine + L-Glutamine in the cytosol. aminopeptidase (EC 3.4.13.18), encoded by 1423749_._3_._peg_._1336 or 1423749_._3_._peg_._639.
- H2O + ala-L-asp-L <=> L-Alanine + L-Aspartate in the cytosol. aminopeptidase (EC 3.4.13.18), encoded by 1423749_._3_._peg_._1336 or 1423749_._3_._peg_._639.
- H2O + Ala-His <=> L-Alanine + L-Histidine in the cytosol. aminopeptidase (EC 3.4.13.18), encoded by 1423749_._3_._peg_._1336 or 1423749_._3_._peg_._639.
- H2O + H+ + met-L-ala-L <=> L-Alanine + L-Methionine in the cytosol. methionyl aminopeptidase, encoded by 1423749_._3_._peg_._1336 or 1423749_._3_._peg_._639.
- H2O + Gly-Met <=> Glycine + L-Methionine in the cytosol. aminopeptidase (EC 3.4.13.18), encoded by 1423749_._3_._peg_._1336 or 1423749_._3_._peg_._639.
- H2O + Gly-Leu <=> Glycine + L-Leucine in the cytosol. Gly-Leu aminopeptidase (EC 3.4.11.2), encoded by 1423749_._3_._peg_._1336 or 1423749_._3_._peg_._639.
- H2O + Glycodeoxycholate <=> Glycine + Deoxycholate in the cytosol. Glycodeoxycholate amidohydrolase (EC 3.5.1.24), encoded by 1423749_._3_._peg_._254 or 1423749_._3_._peg_._868.
- H2O + gly-asn-L <=> Glycine + L-Asparagine in the cytosol. methionyl aminopeptidase, encoded by 1423749_._3_._peg_._1336 or 1423749_._3_._peg_._639.
- H2O + Taurodeoxycholate <=> Taurine + Deoxycholate in the cytosol. Taurodeoxycholate amidohydrolase (EC 3.5.1.24), encoded by 1423749_._3_._peg_._254 or 1423749_._3_._peg_._868.
- H2O + 2 NAD + L-Histidinol <=> 2 NADH + 3 H+ + L-Histidine in the cytosol. L-Histidinol:NAD+ oxidoreductase (EC 1.1.1.23), encoded by 1423749_._3_._peg_._142.
- ATP + L-Tyrosine + L-Cysteine + 1-deoxy-D-xylulose5-phosphate => H2O + CO2 + PPi + AMP + L-Alanine + 2 H+ + 4-Methyl-5--2-phosphoethyl-thiazole + 4-Hydroxy-benzylalcohol in the cytosol. thiazole phosphate synthesis, encoded by 1423749_._3_._peg_._1491.
- Succinate + H+ + Cystathionine <=> L-Cysteine + O-Succinyl-L-homoserine in the cytosol. O-Succinyl-L-homoserine succinate-lyase (adding cysteine) (EC 2.5.1.48), encoded by 1423749_._3_._peg_._1439.
- H2O + O-Acylcarnitine <=> Carboxylic acid + H+ + Carnitine in the cytosol. O-Acylcarnitine acylhydrolase (EC 3.1.1.28), encoded by 1423749_._3_._peg_._1619.
- 24 UDP-glucose + Palmitoyllipoteichoic acid (n=24), linked, unsubstituted <=> 24 UDP + Palmitoyllipoteichoic acid (n=24), linked, glucose substituted in the cytosol. palmitoyl-lipoteichoic acid synthesis (n=24), linked, glucose substituted (EC 2.4.1.52), encoded by 1423749_._3_._peg_._1642.
- ATP + CoA + fa6 => PPi + AMP + fa6coa in the cytosol. FACOAL160(ISO) (EC 6.2.1.3), encoded by 1423749_._3_._peg_._1812.
- CoA + 2 H+ + 14-methyl-pentadecanoyl-ACP <=> fa6coa + ACP in the cytosol. 14-methyl-pentadecanoyl-ACP:[acyl-carrier-protein] transferase (EC 2.3.1.0), encoded by 1423749_._3_._peg_._84.
- CoA + Myristoyl-ACP <=> Myristoyl-CoA + ACP in the cytosol. [Acyl-carrier-protein] acetyltransferase, encoded by 1423749_._3_._peg_._84.
- CoA + H+ + Octodecanoyl-ACP <=> strcoa + ACP in the cytosol. stearyl-ACP:[acyl-carrier-protein] transferase (EC 2.3.1.3), encoded by 1423749_._3_._peg_._84.
- CoA + 2 H+ + 13-methyl-tetra-decanoyl-ACP <=> fa3coa + ACP in the cytosol. 13-methyl-tetra-decanoyl-ACP:[acyl-carrier-protein] transferase (EC 2.3.1.0), encoded by 1423749_._3_._peg_._84.
- 2-Methylbutyryl-CoA + ACP <=> CoA + H+ + 2-methylbutyryl-ACP in the cytosol. 2-methylbutanoyl-CoA:[acyl-carrier-protein] transferase (EC 2.3.1.0), encoded by 1423749_._3_._peg_._84.
- Malonyl-acyl-carrierprotein- + 2-methylbutyryl-ACP => CO2 + ACP + 4-methyl-3-oxo-hexanoyl-ACP in the cytosol. 4-methyl-3-oxo-hexanoyl-ACP:malonyl-[acyl-carrier-protein] C-acyltransferase (decarboxylating) (EC 2.3.1.0), encoded by 1423749_._3_._peg_._82 and 1423749_._3_._peg_._86.
- Isobutyryl-CoA + ACP <=> CoA + H+ + isobutyryl-ACP in the cytosol. 2-methylpropionyl-CoA:[acyl-carrier-protein] transferase (EC 2.3.1.0), encoded by 1423749_._3_._peg_._84.
- Malonyl-acyl-carrierprotein- + isobutyryl-ACP => CO2 + ACP + 4-methyl-3-oxo-pentanoyl-ACP in the cytosol. 2-methylpropionyl-ACP:malonyl-[acyl-carrier-protein] C-acyltransferase (decarboxylating) (EC 2.3.1.0), encoded by 1423749_._3_._peg_._82 and 1423749_._3_._peg_._86.
- CoA + 2 H+ + 14-methyl-hexa-decanoyl-ACP <=> fa12coa + ACP in the cytosol. 14-methyl-hexa-decanoyl-ACP:[acyl-carrier-protein] transferase (EC 2.3.1.0), encoded by 1423749_._3_._peg_._84.
- Glycerol-3-phosphate + fa12coa => CoA + 1-anteisoheptadecanoyl-sn-glycerol 3-phosphate in the cytosol. anteisoheptadecanoyl-glycerol-3-phosphate O-acyltransferase (EC 2.3.1.15), no gene assigned.
- fa12coa + 1-anteisoheptadecanoyl-sn-glycerol 3-phosphate => CoA + H+ + 1,2-dianteisoheptadecanoyl-sn-glycerol 3-phosphate in the cytosol. anteisoheptadecanoyl-1-acylglycerol-3-phosphate O-acyltransferase (EC 2.3.1.51), no gene assigned.
- CTP + 1,2-dianteisoheptadecanoyl-sn-glycerol 3-phosphate <=> PPi + H+ + CDP-1,2-dianteisoheptadecanoylglycerol in the cytosol. anteisoheptadecanoyl-phosphatidate cytidylyltransferase (EC 2.7.7.41), encoded by 1423749_._3_._peg_._194.
- Glycerol-3-phosphate + CDP-1,2-dianteisoheptadecanoylglycerol <=> CMP + Dianteisoheptadecanoylphosphatidylglycerophosphate in the cytosol. anteisoheptadecanoyl-CDPdiacylglycerol:sn-glycerol-3-phosphate 3-phosphatidyltransferase (EC 2.7.8.5), encoded by 1423749_._3_._peg_._798.
- H2O + Dianteisoheptadecanoylphosphatidylglycerophosphate => Phosphate + H+ + Dianteisoheptadecanoylphosphatidylglycerol in the cytosol. anteisoheptadecanoyl-Phosphatidylglycerophosphate phosphohydrolase (EC 3.1.3.27), no gene assigned.
- 2 Dianteisoheptadecanoylphosphatidylglycerol => Glycerol + Anteisoheptadecanoylcardiolipin (B. subtilis) in the cytosol. anteisoheptadecanoyl-cardiolipin synthase, no gene assigned.
- L-Serine + CDP-1,2-dianteisoheptadecanoylglycerol => CMP + 2 H+ + Dianteisoheptadecanoylphosphatidylserine in the cytosol. anteisoheptadecanoyl-CDPdiacylglycerol-serine O-phosphatidyltransferase (EC 2.7.8.8), no gene assigned.
- 2 H+ + Dianteisoheptadecanoylphosphatidylserine => CO2 + Dianteisoheptadecanoylphosphatidylethanolamine in the cytosol. anteisoheptadecanoyl-phosphatidylserine decarboxylase (EC 4.1.1.65), no gene assigned.
- ADP + 1,2-dianteisoheptadecanoyl-sn-glycerol 3-phosphate => ATP + 1,2-Dianteisoheptadecanoyl-sn-glycerol in the cytosol. anteisoheptadecanoyl-Diacylglycerol kinase (EC 2.7.1.107), no gene assigned.
- UDP-glucose + 1,2-Dianteisoheptadecanoyl-sn-glycerol => UDP + Monoglucosyl-1,2 dianteisoheptadecanoylglycerol in the cytosol. anteisoheptadecanoyl-UDP-glucosyltransferase (monoglucosyl), no gene assigned.
- UDP-glucose + Monoglucosyl-1,2 dianteisoheptadecanoylglycerol => UDP + Diglucosyl-1,2 dianteisoheptadecanoylglycerol in the cytosol. anteisoheptadecanoyl-UDP-glucosyltransferase (diglucosyl), no gene assigned.
- 24 CDPglycerol + Diglucosyl-1,2 dianteisoheptadecanoylglycerol => 24 CMP + 24 H+ + Anteisoheptadecanoyllipoteichoic acid (n=24), linked, unsubstituted in the cytosol. anteisoheptadecanoyl-lipoteichoic acid synthesis (n=24), linked, unsubstituted (EC 2.7.8.12), no gene assigned.
- 24 UDP-glucose + Anteisoheptadecanoyllipoteichoic acid (n=24), linked, unsubstituted <=> 24 UDP + Anteisoheptadecanoyllipoteichoic acid (n=24), linked, glucose substituted in the cytosol. anteisoheptadecanoyl-lipoteichoic acid synthesis (n=24), linked, glucose substituted (EC 2.4.1.52), encoded by 1423749_._3_._peg_._1642.
- 24 ATP + 24 D-Alanine + Anteisoheptadecanoyllipoteichoic acid (n=24), linked, unsubstituted => 24 PPi + 24 AMP + 48 H+ + Anteisoheptadecanoyllipoteichoic acid (n=24), linked, D-alanine substituted in the cytosol. anteisoheptadecanoyl-lipoteichoic acid synthesis (n=24), unlinked, D-alanine substituted, encoded by 1423749_._3_._peg_._287.
- 24 UDP-N-acetylglucosamine + Anteisoheptadecanoyllipoteichoic acid (n=24), linked, unsubstituted => 24 UDP + Anteisoheptadecanoyllipoteichoic acid (n=24), linked, N-acetyl-D-glucosamine in the cytosol. anteisoheptadecanoyl-lipoteichoic acid synthesis (n=24), linked, N-acetylglucosamine substituted (EC 2.7.8.-), no gene assigned.
- CoA + 2 H+ + 12-methyl-tetra-decanoyl-ACP <=> fa4coa + ACP in the cytosol. 12-methyl-tetra-decanoyl-ACP:[acyl-carrier-protein] transferase (EC 2.3.1.0), encoded by 1423749_._3_._peg_._84.
- CoA + 2 H+ + 12-methyl-tridecanoyl-ACP <=> fa1coa + ACP in the cytosol. 12-methyl-tridecanoyl-ACP:[acyl-carrier-protein] transferase (EC 2.3.1.0), encoded by 1423749_._3_._peg_._84.
- CoA + 2 H+ + 15-methyl-hexa-decanoyl-ACP <=> fa11coa + ACP in the cytosol. 15-methyl-hexa-decanoyl-ACP:[acyl-carrier-protein] transferase (EC 2.3.1.0), encoded by 1423749_._3_._peg_._84.
- Glycerol-3-phosphate + fa11coa => CoA + 1-isoheptadecanoyl-sn-glycerol 3-phosphate in the cytosol. isoheptadecanoyl-glycerol-3-phosphate O-acyltransferase (EC 2.3.1.15), no gene assigned.
- fa11coa + 1-isoheptadecanoyl-sn-glycerol 3-phosphate => CoA + H+ + 1,2-diisoheptadecanoyl-sn-glycerol 3-phosphate in the cytosol. isoheptadecanoyl-1-acylglycerol-3-phosphate O-acyltransferase (EC 2.3.1.51), no gene assigned.
- CTP + 1,2-diisoheptadecanoyl-sn-glycerol 3-phosphate <=> PPi + H+ + CDP-1,2-diisoheptadecanoylglycerol in the cytosol. isoheptadecanoyl-phosphatidate cytidylyltransferase (EC 2.7.7.41), encoded by 1423749_._3_._peg_._194.
- Glycerol-3-phosphate + CDP-1,2-diisoheptadecanoylglycerol <=> CMP + Diisoheptadecanoylphosphatidylglycerophosphate in the cytosol. isoheptadecanoyl-CDPdiacylglycerol:sn-glycerol-3-phosphate 3-phosphatidyltransferase (EC 2.7.8.5), encoded by 1423749_._3_._peg_._798.
- H2O + Diisoheptadecanoylphosphatidylglycerophosphate => Phosphate + H+ + Diisoheptadecanoylphosphatidylglycerol in the cytosol. isoheptadecanoyl-Phosphatidylglycerophosphate phosphohydrolase (EC 3.1.3.27), no gene assigned.
- 2 Diisoheptadecanoylphosphatidylglycerol => Glycerol + Isoheptadecanoylcardiolipin (B. subtilis) in the cytosol. isoheptadecanoyl-cardiolipin synthase, no gene assigned.
- L-Serine + CDP-1,2-diisoheptadecanoylglycerol => CMP + 2 H+ + Diisoheptadecanoylphosphatidylserine in the cytosol. isoheptadecanoyl-CDPdiacylglycerol-serine O-phosphatidyltransferase (EC 2.7.8.8), no gene assigned.
- 2 H+ + Diisoheptadecanoylphosphatidylserine => CO2 + Diisoheptadecanoylphosphatidylethanolamine in the cytosol. isoheptadecanoyl-phosphatidylserine decarboxylase (EC 4.1.1.65), no gene assigned.
- ADP + 1,2-diisoheptadecanoyl-sn-glycerol 3-phosphate => ATP + 1,2-Diisoheptadecanoyl-sn-glycerol in the cytosol. isoheptadecanoyl-Diacylglycerol kinase (EC 2.7.1.107), no gene assigned.
- UDP-glucose + 1,2-Diisoheptadecanoyl-sn-glycerol => UDP + Monoglucosyl-1,2 diisoheptadecanoylglycerol in the cytosol. isoheptadecanoyl-UDP-glucosyltransferase (monoglucosyl), no gene assigned.
- UDP-glucose + Monoglucosyl-1,2 diisoheptadecanoylglycerol => UDP + Diglucosyl-1,2 diisoheptadecanoylglycerol in the cytosol. isoheptadecanoyl-UDP-glucosyltransferase (diglucosyl), no gene assigned.
- 24 CDPglycerol + Diglucosyl-1,2 diisoheptadecanoylglycerol => 24 CMP + 24 H+ + Isoheptadecanoyllipoteichoic acid (n=24), linked, unsubstituted in the cytosol. isoheptadecanoyl-lipoteichoic acid synthesis (n=24), linked, unsubstituted (EC 2.7.8.12), no gene assigned.
- 24 UDP-glucose + Isoheptadecanoyllipoteichoic acid (n=24), linked, unsubstituted <=> 24 UDP + Isoheptadecanoyllipoteichoic acid (n=24), linked, glucose substituted in the cytosol. isoheptadecanoyl-lipoteichoic acid synthesis (n=24), linked, glucose substituted (EC 2.4.1.52), encoded by 1423749_._3_._peg_._1642.
- 24 ATP + 24 D-Alanine + Isoheptadecanoyllipoteichoic acid (n=24), linked, unsubstituted => 24 PPi + 24 AMP + 48 H+ + Isoheptadecanoyllipoteichoic acid (n=24), linked, D-alanine substituted in the cytosol. isoheptadecanoyl-lipoteichoic acid synthesis (n=24), unlinked, D-alanine substituted, encoded by 1423749_._3_._peg_._287.
- 24 UDP-N-acetylglucosamine + Isoheptadecanoyllipoteichoic acid (n=24), linked, unsubstituted => 24 UDP + Isoheptadecanoyllipoteichoic acid (n=24), linked, N-acetyl-D-glucosamine in the cytosol. isoheptadecanoyl-lipoteichoic acid synthesis (n=24), linked, N-acetylglucosamine substituted (EC 2.7.8.-), no gene assigned.
- Isovaleryl-CoA + ACP <=> CoA + H+ + isovaleryl-ACP in the cytosol. 3-methylbutanoyl-CoA:[acyl-carrier-protein] transferase (EC 2.3.1.0), encoded by 1423749_._3_._peg_._84.
- Malonyl-acyl-carrierprotein- + isovaleryl-ACP => CO2 + ACP + 5-methyl-3-oxo-hexanoyl-ACP in the cytosol. 3-methylbutanoyl-ACP:malonyl-[acyl-carrier-protein] C-acyltransferase (decarboxylating) (EC 2.3.1.0), encoded by 1423749_._3_._peg_._82 and 1423749_._3_._peg_._86.
- NADPH + H+ + 5-methyl-3-oxo-hexanoyl-ACP => NADP + 5-methyl-3-hydroxy-hexanoyl-ACP in the cytosol. 5-methyl-3-oxo-hexanoyl-ACP:NADP+ oxidoreductase (EC 1.1.1.0), no gene assigned.
- 5-methyl-3-hydroxy-hexanoyl-ACP => H2O + 5-methyl-trans-hex-2-enoyl-ACP in the cytosol. 5-methyl-3-hydroxy-hexanoyl-ACP hydro-lyase (EC 4.2.1.0), no gene assigned.
- NADH + H+ + 5-methyl-trans-hex-2-enoyl-ACP => NAD + 5-methyl-hexanoyl-ACP in the cytosol. 5-methyl-trans-hex-2-enoyl-ACP:NAD+ oxidoreductase (A-specific) (EC 1.3.1.0), encoded by 1423749_._3_._peg_._1237 or 1423749_._3_._peg_._92.
- Malonyl-acyl-carrierprotein- + 5-methyl-hexanoyl-ACP => CO2 + ACP + 7-methyl-3-oxo-octanoyl-ACP in the cytosol. 5-methyl-hexanoyl-ACP:malonyl-[acyl-carrier-protein] C-acyltransferase (decarboxylating) (EC 2.3.1.0), encoded by 1423749_._3_._peg_._82 and 1423749_._3_._peg_._86.
- NADPH + H+ + 7-methyl-3-oxo-octanoyl-ACP => NADP + 7-methyl-3-hydroxy-octanoyl-ACP in the cytosol. 7-methyl-3-oxo-octanoyl-ACP:NADP+ oxidoreductase (EC 1.1.1.0), no gene assigned.
- 7-methyl-3-hydroxy-octanoyl-ACP => H2O + 7-methyl-trans-oct-2-enoyl-ACP in the cytosol. 7-methyl-3-hydroxy-octanoyl-ACP hydro-lyase (EC 4.2.1.0), no gene assigned.
- NADH + H+ + 7-methyl-trans-oct-2-enoyl-ACP => NAD + 7-methyl-octanoyl-ACP in the cytosol. 7-methyl-trans-oct-2-enoyl-ACP:NAD+ oxidoreductase (A-specific) (EC 1.3.1.0), encoded by 1423749_._3_._peg_._1237 or 1423749_._3_._peg_._92.
- Malonyl-acyl-carrierprotein- + 7-methyl-octanoyl-ACP => CO2 + ACP + 9-methyl-3-oxo-decanoyl-ACP in the cytosol. 7-methyl-octanoyl-ACP:malonyl-[acyl-carrier-protein] C-acyltransferase (decarboxylating) (EC 2.3.1.0), encoded by 1423749_._3_._peg_._82 and 1423749_._3_._peg_._86.
- NADPH + H+ + 9-methyl-3-oxo-decanoyl-ACP => NADP + 9-methyl-3-hydroxy-decanoyl-ACP in the cytosol. 9-methyl-3-oxo-decanoyl-ACP:NADP+ oxidoreductase (EC 1.1.1.0), no gene assigned.
- 9-methyl-3-hydroxy-decanoyl-ACP => H2O + 9-methyl-trans-dec-2-enoyl-ACP in the cytosol. 9-methyl-3-hydroxy-decanoyl-ACP hydro-lyase (EC 4.2.1.0), no gene assigned.
- NADH + H+ + 9-methyl-trans-dec-2-enoyl-ACP => NAD + 9-methyl-decanoyl-ACP in the cytosol. 9-methyl-trans-dec-2-enoyl-ACP:NAD+ oxidoreductase (A-specific) (EC 1.3.1.0), encoded by 1423749_._3_._peg_._1237 or 1423749_._3_._peg_._92.
- Malonyl-acyl-carrierprotein- + 9-methyl-decanoyl-ACP => CO2 + ACP + 11-methyl-3-oxo-dodecanoyl-ACP in the cytosol. 9-methyl-decanoyl-ACP:malonyl-[acyl-carrier-protein] C-acyltransferase (decarboxylating) (EC 2.3.1.0), encoded by 1423749_._3_._peg_._82 and 1423749_._3_._peg_._86.
- NADPH + H+ + 11-methyl-3-oxo-dodecanoyl-ACP => NADP + 11-methyl-3-hydroxy-dodecanoyl-ACP in the cytosol. 11-methyl-3-oxo-dodecanoyl-ACP:NADP+ oxidoreductase (EC 1.1.1.0), no gene assigned.
- 11-methyl-3-hydroxy-dodecanoyl-ACP => H2O + 11-methyl-trans-dodec-2-enoyl-ACP in the cytosol. 11-methyl-3-hydroxy-dodecanoyl-ACP hydro-lyase (EC 4.2.1.0), no gene assigned.
- NADH + H+ + 11-methyl-trans-dodec-2-enoyl-ACP => NAD + 11-methyl-dodecanoyl-ACP in the cytosol. 11-methyl-trans-dodec-2-enoyl-ACP:NAD+ oxidoreductase (A-specific) (EC 1.3.1.0), encoded by 1423749_._3_._peg_._1237 or 1423749_._3_._peg_._92.
- Malonyl-acyl-carrierprotein- + 11-methyl-dodecanoyl-ACP => CO2 + ACP + 13-methyl-3-oxo-tetra-decanoyl-ACP in the cytosol. 11-methyl-dodecanoyl-ACP:malonyl-[acyl-carrier-protein] C-acyltransferase (decarboxylating) (EC 2.3.1.0), encoded by 1423749_._3_._peg_._82 and 1423749_._3_._peg_._86.
- NADPH + H+ + 13-methyl-3-oxo-tetra-decanoyl-ACP => NADP + 13-methyl-3-hydroxy-tetra-decanoyl-ACP in the cytosol. 13-methyl-3-oxo-tetra-decanoyl-ACP:NADP+ oxidoreductase (EC 1.1.1.0), no gene assigned.
- 13-methyl-3-hydroxy-tetra-decanoyl-ACP => H2O + 13-methyl-trans-tetra-dec-2-enoyl-ACP in the cytosol. 13-methyl-3-hydroxy-tetra-decanoyl-ACP hydro-lyase (EC 4.2.1.0), no gene assigned.
- NADH + H+ + 13-methyl-trans-tetra-dec-2-enoyl-ACP => NAD + 13-methyl-tetra-decanoyl-ACP in the cytosol. 13-methyl-trans-tetra-dec-2-enoyl-ACP:NAD+ oxidoreductase (A-specific) (EC 1.3.1.0), encoded by 1423749_._3_._peg_._1237 or 1423749_._3_._peg_._92.
- Malonyl-acyl-carrierprotein- + 13-methyl-tetra-decanoyl-ACP => CO2 + ACP + 15-methyl-3-oxo-hexa-decanoyl-ACP in the cytosol. 13-methyl-tetra-decanoyl-ACP:malonyl-[acyl-carrier-protein] C-acyltransferase (decarboxylating) (EC 2.3.1.0), encoded by 1423749_._3_._peg_._82 and 1423749_._3_._peg_._86.
- NADPH + H+ + 15-methyl-3-oxo-hexa-decanoyl-ACP => NADP + 15-methyl-3-hydroxy-hexa-decanoyl-ACP in the cytosol. 15-methyl-3-oxo-hexa-decanoyl-ACP:NADP+ oxidoreductase (EC 1.1.1.0), no gene assigned.
- 15-methyl-3-hydroxy-hexa-decanoyl-ACP => H2O + 15-methyl-trans-hexa-dec-2-enoyl-ACP in the cytosol. 15-methyl-3-hydroxy-hexa-decanoyl-ACP hydro-lyase (EC 4.2.1.0), no gene assigned.
- NADH + H+ + 15-methyl-trans-hexa-dec-2-enoyl-ACP => NAD + 15-methyl-hexa-decanoyl-ACP in the cytosol. 15-methyl-trans-hexa-dec-2-enoyl-ACP:NAD+ oxidoreductase (A-specific) (EC 1.3.1.0), encoded by 1423749_._3_._peg_._1237 or 1423749_._3_._peg_._92.
- NADPH + H+ + 4-methyl-3-oxo-hexanoyl-ACP => NADP + 4-methyl-3-hydroxy-hexanoyl-ACP in the cytosol. 4-methyl-3-oxo-hexanoyl-ACP:NADP+ oxidoreductase (EC 1.1.1.0), no gene assigned.
- 4-methyl-3-hydroxy-hexanoyl-ACP => H2O + 4-methyl-trans-hex-2-enoyl-ACP in the cytosol. 4-methyl-3-hydroxy-hexanoyl-ACP hydro-lyase (EC 4.2.1.0), no gene assigned.
- NADH + H+ + 4-methyl-trans-hex-2-enoyl-ACP => NAD + 4-methyl-hexanoyl-ACP in the cytosol. 4-methyl-trans-hex-2-enoyl-ACP:NAD+ oxidoreductase (A-specific) (EC 1.3.1.0), encoded by 1423749_._3_._peg_._1237 or 1423749_._3_._peg_._92.
- Malonyl-acyl-carrierprotein- + 4-methyl-hexanoyl-ACP => CO2 + ACP + 6-methyl-3-oxo-octanoyl-ACP in the cytosol. 4-methyl-hexanoyl-ACP:malonyl-[acyl-carrier-protein] C-acyltransferase (decarboxylating) (EC 2.3.1.0), encoded by 1423749_._3_._peg_._82 and 1423749_._3_._peg_._86.
- NADPH + H+ + 6-methyl-3-oxo-octanoyl-ACP => NADP + 6-methyl-3-hydroxy-octanoyl-ACP in the cytosol. 6-methyl-3-oxo-octanoyl-ACP:NADP+ oxidoreductase (EC 1.1.1.0), no gene assigned.
- 6-methyl-3-hydroxy-octanoyl-ACP => H2O + 6-methyl-trans-oct-2-enoyl-ACP in the cytosol. 6-methyl-3-hydroxy-octanoyl-ACP hydro-lyase (EC 4.2.1.0), no gene assigned.
- NADH + H+ + 6-methyl-trans-oct-2-enoyl-ACP => NAD + 6-methyl-octanoyl-ACP in the cytosol. 6-methyl-trans-oct-2-enoyl-ACP:NAD+ oxidoreductase (A-specific) (EC 1.3.1.0), encoded by 1423749_._3_._peg_._1237 or 1423749_._3_._peg_._92.
- Malonyl-acyl-carrierprotein- + 6-methyl-octanoyl-ACP => CO2 + ACP + 8-methyl-3-oxo-decanoyl-ACP in the cytosol. 6-methyl-octanoyl-ACP:malonyl-[acyl-carrier-protein] C-acyltransferase (decarboxylating) (EC 2.3.1.0), encoded by 1423749_._3_._peg_._82 and 1423749_._3_._peg_._86.
- NADPH + H+ + 8-methyl-3-oxo-decanoyl-ACP => NADP + 8-methyl-3-hydroxy-decanoyl-ACP in the cytosol. 8-methyl-3-oxo-decanoyl-ACP:NADP+ oxidoreductase (EC 1.1.1.0), no gene assigned.
- 8-methyl-3-hydroxy-decanoyl-ACP => H2O + 8-methyl-trans-dec-2-enoyl-ACP in the cytosol. 8-methyl-3-hydroxy-decanoyl-ACP hydro-lyase (EC 4.2.1.0), no gene assigned.
- NADH + H+ + 8-methyl-trans-dec-2-enoyl-ACP => NAD + 8-methyl-decanoyl-ACP in the cytosol. 8-methyl-trans-dec-2-enoyl-ACP:NAD+ oxidoreductase (A-specific) (EC 1.3.1.0), encoded by 1423749_._3_._peg_._1237 or 1423749_._3_._peg_._92.
- Malonyl-acyl-carrierprotein- + 8-methyl-decanoyl-ACP => CO2 + ACP + 10-methyl-3-oxo-dodecanoyl-ACP in the cytosol. 8-methyl-decanoyl-ACP:malonyl-[acyl-carrier-protein] C-acyltransferase (decarboxylating) (EC 2.3.1.0), encoded by 1423749_._3_._peg_._82 and 1423749_._3_._peg_._86.
- NADPH + H+ + 10-methyl-3-oxo-dodecanoyl-ACP => NADP + 10-methyl-3-hydroxy-dodecanoyl-ACP in the cytosol. 10-methyl-3-oxo-dodecanoyl-ACP:NADP+ oxidoreductase (EC 1.1.1.0), no gene assigned.
- 10-methyl-3-hydroxy-dodecanoyl-ACP => H2O + 10-methyl-trans-dodec-2-enoyl-ACP in the cytosol. 10-methyl-3-hydroxy-dodecanoyl-ACP hydro-lyase (EC 4.2.1.0), no gene assigned.
- NADH + H+ + 10-methyl-trans-dodec-2-enoyl-ACP => NAD + 10-methyl-dodecanoyl-ACP in the cytosol. 10-methyl-trans-dodec-2-enoyl-ACP:NAD+ oxidoreductase (A-specific) (EC 1.3.1.0), encoded by 1423749_._3_._peg_._1237 or 1423749_._3_._peg_._92.
- Malonyl-acyl-carrierprotein- + 10-methyl-dodecanoyl-ACP => CO2 + ACP + 12-methyl-3-oxo-tetra-decanoyl-ACP in the cytosol. 10-methyl-dodecanoyl-ACP:malonyl-[acyl-carrier-protein] C-acyltransferase (decarboxylating) (EC 2.3.1.0), encoded by 1423749_._3_._peg_._82 and 1423749_._3_._peg_._86.
- NADPH + H+ + 12-methyl-3-oxo-tetra-decanoyl-ACP => NADP + 12-methyl-3-hydroxy-tetra-decanoyl-ACP in the cytosol. 12-methyl-3-oxo-tetra-decanoyl-ACP:NADP+ oxidoreductase (EC 1.1.1.0), no gene assigned.
- 12-methyl-3-hydroxy-tetra-decanoyl-ACP => H2O + 12-methyl-trans-tetra-dec-2-enoyl-ACP in the cytosol. 12-methyl-3-hydroxy-tetra-decanoyl-ACP hydro-lyase (EC 4.2.1.0), no gene assigned.
- NADH + H+ + 12-methyl-trans-tetra-dec-2-enoyl-ACP => NAD + 12-methyl-tetra-decanoyl-ACP in the cytosol. 12-methyl-trans-tetra-dec-2-enoyl-ACP:NAD+ oxidoreductase (A-specific) (EC 1.3.1.0), encoded by 1423749_._3_._peg_._1237 or 1423749_._3_._peg_._92.
- Malonyl-acyl-carrierprotein- + 12-methyl-tetra-decanoyl-ACP => CO2 + ACP + 14-methyl-3-oxo-hexa-decanoyl-ACP in the cytosol. 12-methyl-tetra-decanoyl-ACP:malonyl-[acyl-carrier-protein] C-acyltransferase (decarboxylating) (EC 2.3.1.0), encoded by 1423749_._3_._peg_._82 and 1423749_._3_._peg_._86.
- NADPH + H+ + 14-methyl-3-oxo-hexa-decanoyl-ACP => NADP + 14-methyl-3-hydroxy-hexa-decanoyl-ACP in the cytosol. 14-methyl-3-oxo-hexa-decanoyl-ACP:NADP+ oxidoreductase (EC 1.1.1.0), no gene assigned.
- 14-methyl-3-hydroxy-hexa-decanoyl-ACP => H2O + 14-methyl-trans-hexa-dec-2-enoyl-ACP in the cytosol. 14-methyl-3-hydroxy-hexa-decanoyl-ACP hydro-lyase (EC 4.2.1.0), no gene assigned.
- NADH + H+ + 14-methyl-trans-hexa-dec-2-enoyl-ACP => NAD + 14-methyl-hexa-decanoyl-ACP in the cytosol. 14-methyl-trans-hexa-dec-2-enoyl-ACP:NAD+ oxidoreductase (A-specific) (EC 1.3.1.0), encoded by 1423749_._3_._peg_._1237 or 1423749_._3_._peg_._92.
- NAD + (S,S)-2,3-Butanediol <=> NADH + H+ + (S)-Acetoin in the cytosol. (S,S)-Butane-2,3-diol:NAD+ oxidoreductase, encoded by 1423749_._3_._peg_._415.
- => DNA replication in the cytosol. DNA replication, encoded by 1423749_._3_._peg_._1570 and 1423749_._3_._peg_._1683 and 1423749_._3_._peg_._1685 and 1423749_._3_._peg_._1686 and 1423749_._3_._peg_._1689 and 1423749_._3_._peg_._1690 and 1423749_._3_._peg_._1740 and 1423749_._3_._peg_._1741 and 1423749_._3_._peg_._1746 and 1423749_._3_._peg_._1760 and 1423749_._3_._peg_._1770 and 1423749_._3_._peg_._1771 and 1423749_._3_._peg_._1776 and 1423749_._3_._peg_._1830 and 1423749_._3_._peg_._256 and 1423749_._3_._peg_._64 and 1423749_._3_._peg_._653 and 1423749_._3_._peg_._669 and 1423749_._3_._peg_._69.
- ATP + Guanidinoethyl methyl phosphate <=> ADP + H+ + N'-Phosphoguanidinoethyl methyl phosphate in the cytosol. ATP:guanidinoethyyl-methyl-phosphate phosphotransferase (EC 2.7.3.7), encoded by 1423749_._3_._peg_._1314.
- ATP + H+ + ribose-5-phosphate <=> ADP + Ribose 1,5-bisphosphate in the cytosol. ATP:D-ribose-5-phosphate 1-phosphotransferase (EC 2.7.1.18), encoded by 1423749_._3_._peg_._747.
- 24 UDP-glucose + Isopentadecanoyllipoteichoic acid (n=24), linked, unsubstituted <=> 24 UDP + Isopentadecanoyllipoteichoic acid (n=24), linked, glucose substituted in the cytosol. isopentadecanoyl-lipoteichoic acid synthesis (n=24), linked, glucose substituted (EC 2.4.1.52), encoded by 1423749_._3_._peg_._1642.
- CTP + 1,2-diisohexadecanoyl-sn-glycerol 3-phosphate <=> PPi + H+ + CDP-1,2-diisohexadecanoylglycerol in the cytosol. isohexadecanoyl-phosphatidate cytidylyltransferase (EC 2.7.7.41), encoded by 1423749_._3_._peg_._194.
- Glycerol-3-phosphate + CDP-1,2-diisohexadecanoylglycerol <=> CMP + Diisohexadecanoylphosphatidylglycerophosphate in the cytosol. isohexadecanoyl-CDPdiacylglycerol:sn-glycerol-3-phosphate 3-phosphatidyltransferase (EC 2.7.8.5), encoded by 1423749_._3_._peg_._798.
- CMP-N-acetylneuraminate + GT1a <=> CMP + H+ + GQ1 in the cytosol. rxn03463 (EC 2.4.99.8), encoded by 1423749_._3_._peg_._645.
- H2O + LACT <=> D-Glucose + Galactose in the cytosol. Lactose galactohydrolase (EC 3.2.1.108, 3.2.1.23), encoded by 1423749_._3_._peg_._697 or 1423749_._3_._peg_._698 or 1423749_._3_._peg_._696 or 1423749_._3_._peg_._698.
- H2O + Maltopentaose <=> D-Glucose + Maltotetraose in the cytosol. Maltodextrin glucosidase (maltopentaose), encoded by 1423749_._3_._peg_._1517.
- H2O + Maltohexaose <=> D-Glucose + Maltopentaose in the cytosol. Maltodextrin glucosidase (maltohexaose), encoded by 1423749_._3_._peg_._1517.